# Nucleotide excision repair - Microbulbifer sp. CNSA002
KEGG pathway mcns03420
Organism: Microbulbifer sp. CNSA002 (Prokaryotes > Bacteria > other Gammaproteobacteria > Microbulbifer)
Derived from the reference map by orthology, which does not show that the pathway is active here.
Only part of this genome's gene assignments is listed here.
Class: Genetic Information Processing > Replication and repair

Nucleotide excision repair (NER) is a mechanism to recognize and repair bulky DNA damage caused by compounds, environmental carcinogens, and exposure to UV-light. In humans hereditary defects in the NER pathway are linked to at least three diseases: xeroderma pigmentosum (XP), Cockayne syndrome (CS), and trichothiodystrophy (TTD). The repair of damaged DNA involves at least 30 polypeptides within two different sub-pathways of NER known as transcription-coupled repair (TCR-NER) and global genome repair (GGR-NER). TCR refers to the expedited repair of lesions located in the actively transcribed strand of genes by RNA polymerase II (RNAP II). In GGR-NER the first step of damage recognition involves XPC-hHR23B complex together with XPE complex (in prokaryotes, uvrAB complex). The following steps of GGR-NER and TCR-NER are similar.

Genes
  ligA (ACG1BZ_08005): (GenBank) NAD-dependent DNA ligase LigA [K01972; EC 6.5.1.2]
  polA (ACG1BZ_00310): (GenBank) DNA polymerase I [K02335; EC 2.7.7.7]
  ACG1BZ_15570: ATP-dependent helicase [K03657; EC 5.6.2.4]
  uvrD (ACG1BZ_23090): (GenBank) DNA helicase II [K03657; EC 5.6.2.4]
  uvrB (ACG1BZ_15845): excinuclease ABC subunit B [K03702]
  mfd (ACG1BZ_14450): (GenBank) transcription-repair coupling factor [K03723; EC 5.6.2.4]
  ACG1BZ_11750: ATP-dependent DNA helicase [K10844; EC 5.6.2.3]
